One subsystem of biomass (sysbiolux/ISB705MetabolicNetworkModeling), a genome-scale metabolic model of Homo sapiens: 9 reactions and 99 genes (part 1 of 3).

1. Inorganic Diphosphatase, EC 3.6.1.1
   H2O + Pyrophosphate -> Hydrogen Ion + 2 Phosphate  (mitochondrion)
   Genes: PPA2 or PPA2 or PPA2 or PPA2

2. "Ubiquinol-6 Cytochrome C Reductase, Complex Iii"
   2 Hydrogen Ion [mitochondrion] + QH2 [mitochondrion] + 2 Ferricytochrome C [mitochondrion] -> Ubiquinone-1 [mitochondrion] + 2 Ferrocytochrome C [mitochondrion] + 4 Hydrogen Ion [mitochondrial intermembrane space]
   Genes: (UQCRC1 and UQCRH and MT-CYB and UQCR10 and UQCR11 and UQCRC2 and UQCRFS1 and CYC1 and UQCRQ and UQCRB) or (UQCRC1 and UQCRH and MT-CYB and UQCR10 and UQCR11 and UQCRC2 and CYC1 and UQCRFS1 and UQCRQ and UQCRB)

3. "Cytochrome C Oxidase, Mitochondrial Complex Iv"
   Oxygen [mitochondrion] + 7.92 Hydrogen Ion [mitochondrion] + 4 Ferrocytochrome C [mitochondrion] -> 1.96 H2O [mitochondrion] + 0.02 Superoxide [mitochondrion] + 4 Ferricytochrome C [mitochondrion] + 4 Hydrogen Ion [mitochondrial intermembrane space]
   Genes: COX8A and COX7A2 and COX5B and COX4I1 and COX8C and COX7A2L and COX7C and MT-CO1 and COX7B and COX6A2 and COX6C and MT-CO2 and COX5A and COX6B2 and MT-CO3 and COX7B2 and COX7A1 and COX6B1 and COX4I2 and COX6A1

4. ATP Synthase (Four Protons for One ATP), EC 3.6.3.14
   ADP [mitochondrion] + Phosphate [mitochondrion] + 4 Hydrogen Ion [mitochondrial intermembrane space] -> 3 Hydrogen Ion [mitochondrion] + H2O [mitochondrion] + ATP [mitochondrion]
   Genes: ((ATP5F1D and ATP5F1A and ATP5F1B and ATP5F1C and ATP5F1E) or (ATP5F1A and ATP5F1D and ATP5F1E and ATP5F1B and ATP5F1C) or (ATP5F1D and ATP5F1C and ATP5F1A and ATP5F1E and ATP5F1B) or (ATP5F1A and ATP5F1D and ATP5F1B and ATP5F1C and ATP5F1E) or (ATP5F1D and ATP5F1A and ATP5F1E and ATP5F1B and ATP5F1C) or (ATP5F1D and ATP5F1A and ATP5F1B and ATP5F1C and ATP5F1E) or (ATP5F1D and ATP5F1A and ATP5F1E and ATP5F1B and ATP5F1C) or (ATP5F1D and ATP5F1A and ATP5F1C and ATP5F1B and ATP5F1E) or (ATP5F1A and ATP5F1C and ATP5F1D and ATP5F1B and ATP5F1E) or (ATP5F1D and ATP5F1A and ATP5F1B and ATP5F1C and ATP5F1E) or (ATP5F1D and ATP5F1E and ATP5F1B and ATP5F1C and ATP5F1A) or (ATP5F1D and ATP5F1B and ATP5F1C and ATP5F1A and ATP5F1E) or (ATP5F1D and ATP5F1C and ATP5F1B and ATP5F1A and ATP5F1E) or (ATP5F1C and ATP5F1D and ATP5F1E and ATP5F1B and ATP5F1A) or (ATP5F1D and ATP5F1A and ATP5F1C and ATP5F1E and ATP5F1B) or (ATP5F1D and ATP5F1A and ATP5F1E and ATP5F1B and ATP5F1C) or (ATP5F1D and ATP5F1C and ATP5F1A and ATP5F1B and ATP5F1E) or (ATP5F1D and ATP5F1B and ATP5F1C and ATP5F1A and ATP5F1E) or (ATP5F1C and ATP5F1D and ATP5F1B and ATP5F1A and ATP5F1E) or (ATP5F1D and ATP5F1E and ATP5F1B and ATP5F1C and ATP5F1A) or (ATP5F1C and ATP5F1D and ATP5F1A and ATP5F1B and ATP5F1E) or (ATP5F1D and ATP5F1C and ATP5F1E and ATP5F1B and ATP5F1A) or (ATP5F1A and ATP5F1C and ATP5F1D and ATP5F1E and ATP5F1B) or (ATP5F1C and ATP5F1D and ATP5F1A and ATP5F1E and ATP5F1B)) and ((ATP5MG and NSF and ATP5PD and ATP5MF and ATP5PF and ATP5MC1 and ATP5ME and ATP5PB) or (ATP5MC3 and NSF and ATP5PB and ATP5PD and ATP5ME and ATP5MG and ATP5MF and ATP5PF) or (NSF and ATP5PB and ATP5PD and ATP5ME and ATP5MG and ATP5MC2 and ATP5MF and ATP5PF) or (ATP5MG and NSF and ATP5PD and ATP5PF and ATP5MF and ATP5MC3 and ATP5ME and ATP5PB) or (NSF and ATP5PB and ATP5PD and ATP5MC1 and ATP5ME and ATP5MG and ATP5MF and ATP5PF) or (ATP5MC3 and NSF and ATP5MF and ATP5PB and ATP5PD and ATP5ME and ATP5MG and ATP5PF) or (ATP5MG and NSF and ATP5PD and ATP5MF and ATP5PF and ATP5PB and ATP5MC3 and ATP5ME) or (ATP5MC3 and ATP5MG and NSF and ATP5PD and ATP5PB and ATP5MF and ATP5PF and ATP5ME) or (ATP5MG and NSF and ATP5PD and ATP5PB and ATP5PF and ATP5MF and ATP5MC3 and ATP5ME) or (NSF and ATP5MF and ATP5PD and ATP5PF and ATP5MC1 and ATP5ME and ATP5PB and ATP5MG) or (ATP5MG and ATP5MC2 and NSF and ATP5PD and ATP5PF and ATP5MF and ATP5ME and ATP5PB) or (ATP5MG and NSF and ATP5PD and ATP5MF and ATP5PB and ATP5PF and ATP5MC3 and ATP5ME) or (ATP5MG and NSF and ATP5MC1 and ATP5MF and ATP5PB and ATP5PD and ATP5PF and ATP5ME) or (ATP5MG and NSF and ATP5PD and ATP5MF and ATP5MC3 and ATP5PF and ATP5ME and ATP5PB) or (NSF and ATP5PD and ATP5ME and ATP5PB and ATP5MG and ATP5MF and ATP5PF and ATP5MC3) or (NSF and ATP5MF and ATP5PB and ATP5PD and ATP5MC1 and ATP5ME and ATP5MG and ATP5PF) or (ATP5MG and NSF and ATP5MC1 and ATP5PD and ATP5MF and ATP5PF and ATP5ME and ATP5PB) or (NSF and ATP5PD and ATP5ME and ATP5PB and ATP5MG and ATP5PF and ATP5MC3 and ATP5MF) or (NSF and ATP5MF and ATP5PD and ATP5ME and ATP5PB and ATP5MG and ATP5MC3 and ATP5PF) or (ATP5MG and ATP5MC2 and NSF and ATP5PD and ATP5MF and ATP5PB and ATP5PF and ATP5ME) or (NSF and ATP5PD and ATP5PF and ATP5ME and ATP5PB and ATP5MG and ATP5MC3 and ATP5MF) or (NSF and ATP5PF and ATP5PB and ATP5PD and ATP5ME and ATP5MG and ATP5MC2 and ATP5MF) or (ATP5MG and ATP5MC2 and NSF and ATP5PD and ATP5MF and ATP5PF and ATP5ME and ATP5PB) or (ATP5MC3 and NSF and ATP5PB and ATP5PD and ATP5ME and ATP5MG and ATP5MF and ATP5PF) or (ATP5MG and NSF and ATP5PD and ATP5PB and ATP5PF and ATP5MF and ATP5MC3 and ATP5ME) or (NSF and ATP5MF and ATP5PB and ATP5PD and ATP5ME and ATP5MG and ATP5MC2 and ATP5PF) or (NSF and ATP5PD and ATP5MC1 and ATP5ME and ATP5PB and ATP5MG and ATP5MF and ATP5PF) or (ATP5MC3 and ATP5MG and NSF and ATP5PD and ATP5MF and ATP5PB and ATP5PF and ATP5ME) or (ATP5MG and NSF and ATP5MC1 and ATP5MF and ATP5PD and ATP5PF and ATP5ME and ATP5PB) or (NSF and ATP5PB and ATP5PF and ATP5PD and ATP5MC1 and ATP5ME and ATP5MG and ATP5MF) or (NSF and ATP5MF and ATP5PB and ATP5PD and ATP5ME and ATP5MC3 and ATP5MG and ATP5PF) or (ATP5MG and ATP5MC2 and NSF and ATP5PD and ATP5MF and ATP5PB and ATP5PF and ATP5ME) or (ATP5MG and NSF and ATP5MC1 and ATP5PB and ATP5PD and ATP5MF and ATP5PF and ATP5ME) or (ATP5MG and NSF and ATP5PD and ATP5MC2 and ATP5PB and ATP5PF and ATP5MF and ATP5ME) or (ATP5MG and NSF and ATP5MC1 and ATP5PD and ATP5MF and ATP5PF and ATP5ME and ATP5PB) or (NSF and ATP5PD and ATP5ME and ATP5MC3 and ATP5PB and ATP5MG and ATP5MF and ATP5PF) or (ATP5MC2 and NSF and ATP5MF and ATP5PB and ATP5PD and ATP5ME and ATP5MG and ATP5PF) or (NSF and ATP5MF and ATP5PB and ATP5PD and ATP5ME and ATP5MG and ATP5MC3 and ATP5PF) or (ATP5MC3 and ATP5MG and NSF and ATP5PD and ATP5MF and ATP5PF and ATP5PB and ATP5ME) or (NSF and ATP5PB and ATP5PD and ATP5PF and ATP5ME and ATP5MG and ATP5MC3 and ATP5MF) or (ATP5MG and NSF and ATP5PD and ATP5PF and ATP5PB and ATP5MF and ATP5MC3 and ATP5ME) or (NSF and ATP5PB and ATP5PF and ATP5PD and ATP5ME and ATP5MC3 and ATP5MG and ATP5MF) or (NSF and ATP5PB and ATP5PD and ATP5ME and ATP5MC3 and ATP5MG and ATP5MF and ATP5PF) or (NSF and ATP5PF and ATP5PD and ATP5MC1 and ATP5ME and ATP5PB and ATP5MG and ATP5MF) or (ATP5MG and NSF and ATP5MC1 and ATP5PD and ATP5PB and ATP5PF and ATP5MF and ATP5ME) or (ATP5MG and NSF and ATP5PD and ATP5PB and ATP5PF and ATP5MF and ATP5MC1 and ATP5ME) or (ATP5MC3 and NSF and ATP5PB and ATP5PD and ATP5ME and ATP5MG and ATP5MF and ATP5PF) or (ATP5MG and NSF and ATP5PD and ATP5MF and ATP5PF and ATP5MC1 and ATP5ME and ATP5PB) or (ATP5MG and NSF and ATP5MC1 and ATP5PD and ATP5MF and ATP5PF and ATP5PB and ATP5ME) or (ATP5MG and NSF and ATP5PD and ATP5MF and ATP5PF and ATP5ME and ATP5MC3 and ATP5PB) or (ATP5MG and ATP5MC2 and NSF and ATP5PD and ATP5PB and ATP5PF and ATP5MF and ATP5ME) or (ATP5MG and ATP5MC2 and NSF and ATP5PD and ATP5PF and ATP5MF and ATP5PB and ATP5ME) or (ATP5MG and NSF and ATP5MC1 and ATP5PF and ATP5PB and ATP5PD and ATP5MF and ATP5ME) or (ATP5MG and NSF and ATP5MC1 and ATP5PD and ATP5PB and ATP5PF and ATP5MF and ATP5ME) or (ATP5MG and NSF and ATP5PD and ATP5MF and ATP5MC2 and ATP5PB and ATP5PF and ATP5ME) or (NSF and ATP5PB and ATP5PD and ATP5ME and ATP5MG and ATP5MF and ATP5PF and ATP5MC3) or (ATP5MG and NSF and ATP5MC1 and ATP5MF and ATP5PB and ATP5PD and ATP5PF and ATP5ME) or (ATP5MG and NSF and ATP5PD and ATP5PB and ATP5PF and ATP5MF and ATP5ME and ATP5MC3) or (ATP5MG and NSF and ATP5PD and ATP5MF and ATP5PF and ATP5PB and ATP5MC1 and ATP5ME) or (NSF and ATP5PB and ATP5PD and ATP5PF and ATP5ME and ATP5MG and ATP5MC2 and ATP5MF) or (ATP5MC3 and NSF and ATP5PB and ATP5PD and ATP5ME and ATP5MG and ATP5PF and ATP5MF) or (NSF and ATP5PD and ATP5ME and ATP5PB and ATP5MG and ATP5MC2 and ATP5MF and ATP5PF) or (ATP5MG and ATP5MC2 and NSF and ATP5PD and ATP5MF and ATP5PB and ATP5PF and ATP5ME) or (ATP5MC2 and NSF and ATP5MF and ATP5PD and ATP5ME and ATP5PB and ATP5MG and ATP5PF) or (ATP5MG and NSF and ATP5PD and ATP5MF and ATP5MC2 and ATP5PB and ATP5PF and ATP5ME) or (ATP5MG and NSF and ATP5PD and ATP5PB and ATP5MF and ATP5PF and ATP5MC1 and ATP5ME) or (ATP5MC3 and ATP5MG and NSF and ATP5PD and ATP5PB and ATP5MF and ATP5PF and ATP5ME) or (NSF and ATP5PF and ATP5PB and ATP5PD and ATP5ME and ATP5MG and ATP5MF and ATP5MC3) or (ATP5MC3 and NSF and ATP5PD and ATP5ME and ATP5PB and ATP5MG and ATP5MF and ATP5PF) or (ATP5MC2 and NSF and ATP5PB and ATP5PD and ATP5ME and ATP5MG and ATP5PF and ATP5MF) or (ATP5MG and NSF and ATP5PD and ATP5MF and ATP5PB and ATP5PF and ATP5MC1 and ATP5ME) or (NSF and ATP5PD and ATP5MC1 and ATP5ME and ATP5PB and ATP5MG and ATP5PF and ATP5MF) or (ATP5MC3 and NSF and ATP5MF and ATP5PB and ATP5PD and ATP5ME and ATP5MG and ATP5PF) or (ATP5MC2 and NSF and ATP5PB and ATP5PD and ATP5ME and ATP5MG and ATP5MF and ATP5PF) or (NSF and ATP5PB and ATP5PD and ATP5ME and ATP5MG and ATP5MF and ATP5PF and ATP5MC3) or (ATP5MG and NSF and ATP5PD and ATP5MF and ATP5PB and ATP5PF and ATP5ME and ATP5MC3) or (ATP5MC3 and NSF and ATP5PF and ATP5PD and ATP5ME and ATP5PB and ATP5MG and ATP5MF) or (ATP5MG and NSF and ATP5PD and ATP5PB and ATP5MF and ATP5PF and ATP5MC1 and ATP5ME) or (ATP5MG and NSF and ATP5PD and ATP5PF and ATP5MF and ATP5MC2 and ATP5PB and ATP5ME) or (ATP5MG and NSF and ATP5MC1 and ATP5PD and ATP5MF and ATP5PF and ATP5ME and ATP5PB) or (NSF and ATP5PB and ATP5PD and ATP5ME and ATP5MG and ATP5MC2 and ATP5MF and ATP5PF) or (NSF and ATP5MF and ATP5PF and ATP5PB and ATP5PD and ATP5MC1 and ATP5ME and ATP5MG) or (NSF and ATP5PF and ATP5PD and ATP5ME and ATP5PB and ATP5MG and ATP5MF and ATP5MC3) or (ATP5MC3 and NSF and ATP5MF and ATP5PB and ATP5PD and ATP5ME and ATP5MG and ATP5PF) or (ATP5MG and ATP5MC2 and NSF and ATP5PD and ATP5PF and ATP5MF and ATP5ME and ATP5PB) or (NSF and ATP5MF and ATP5PD and ATP5ME and ATP5PB and ATP5MG and ATP5PF and ATP5MC3) or (ATP5MG and NSF and ATP5PD and ATP5MF and ATP5PB and ATP5PF and ATP5MC3 and ATP5ME) or (ATP5MG and NSF and ATP5PD and ATP5MF and ATP5PB and ATP5PF and ATP5MC1 and ATP5ME) or (ATP5MG and ATP5MC2 and NSF and ATP5PD and ATP5PB and ATP5MF and ATP5PF and ATP5ME) or (ATP5MC3 and ATP5MG and NSF and ATP5PD and ATP5MF and ATP5PB and ATP5PF and ATP5ME) or (ATP5MG and NSF and ATP5PD and ATP5PF and ATP5MF and ATP5ME and ATP5MC3 and ATP5PB) or (ATP5MC2 and NSF and ATP5PD and ATP5PF and ATP5ME and ATP5PB and ATP5MG and ATP5MF) or (ATP5MC2 and NSF and ATP5MF and ATP5PB and ATP5PF and ATP5PD and ATP5ME and ATP5MG) or (ATP5MC3 and NSF and ATP5PD and ATP5ME and ATP5PB and ATP5MG and ATP5PF and ATP5MF) or (NSF and ATP5PF and ATP5PB and ATP5PD and ATP5ME and ATP5MC3 and ATP5MG and ATP5MF) or (NSF and ATP5PF and ATP5PD and ATP5ME and ATP5MC3 and ATP5PB and ATP5MG and ATP5MF) or (ATP5MG and NSF and ATP5PD and ATP5MF and ATP5MC3 and ATP5PF and ATP5ME and ATP5PB) or (ATP5MG and NSF and ATP5MC1 and ATP5PF and ATP5PD and ATP5MF and ATP5ME and ATP5PB) or (ATP5MG and NSF and ATP5PD and ATP5PB and ATP5MF and ATP5MC1 and ATP5PF and ATP5ME) or (ATP5MG and NSF and ATP5PD and ATP5PF and ATP5MF and ATP5ME and ATP5MC3 and ATP5PB) or (ATP5MC3 and ATP5MG and NSF and ATP5PD and ATP5MF and ATP5PB and ATP5PF and ATP5ME) or (ATP5MG and NSF and ATP5MC1 and ATP5PB and ATP5PD and ATP5MF and ATP5PF and ATP5ME) or (ATP5MG and NSF and ATP5PD and ATP5MF and ATP5PB and ATP5MC1 and ATP5PF and ATP5ME) or (NSF and ATP5MF and ATP5PD and ATP5ME and ATP5PB and ATP5MG and ATP5PF and ATP5MC3) or (NSF and ATP5PB and ATP5PD and ATP5ME and ATP5MG and ATP5MC3 and ATP5MF and ATP5PF) or (ATP5MG and ATP5MC2 and NSF and ATP5PD and ATP5MF and ATP5PF and ATP5ME and ATP5PB) or (ATP5MG and NSF and ATP5PD and ATP5PB and ATP5PF and ATP5MF and ATP5ME and ATP5MC3) or (ATP5MC3 and NSF and ATP5MF and ATP5PF and ATP5PD and ATP5ME and ATP5PB and ATP5MG) or (NSF and ATP5PB and ATP5PF and ATP5PD and ATP5ME and ATP5MG and ATP5MC3 and ATP5MF) or (ATP5MG and NSF and ATP5PD and ATP5MF and ATP5PF and ATP5MC3 and ATP5ME and ATP5PB) or (ATP5MC3 and ATP5MG and NSF and ATP5PD and ATP5PB and ATP5MF and ATP5PF and ATP5ME) or (ATP5MG and NSF and ATP5MC1 and ATP5PD and ATP5PF and ATP5MF and ATP5ME and ATP5PB) or (NSF and ATP5MF and ATP5PB and ATP5PD and ATP5ME and ATP5MG and ATP5MC3 and ATP5PF) or (ATP5MG and NSF and ATP5PD and ATP5PB and ATP5MF and ATP5MC3 and ATP5PF and ATP5ME) or (ATP5MG and NSF and ATP5PD and ATP5MF and ATP5PF and ATP5MC3 and ATP5ME and ATP5PB) or (ATP5MG and NSF and ATP5MC1 and ATP5PF and ATP5MF and ATP5PD and ATP5ME and ATP5PB) or (ATP5MC2 and NSF and ATP5PB and ATP5PD and ATP5ME and ATP5MG and ATP5MF and ATP5PF) or (ATP5MG and ATP5MC2 and NSF and ATP5PD and ATP5MF and ATP5PB and ATP5PF and ATP5ME) or (NSF and ATP5PB and ATP5PD and ATP5ME and ATP5MG and ATP5MC2 and ATP5MF and ATP5PF) or (NSF and ATP5PB and ATP5PD and ATP5ME and ATP5MC3 and ATP5MG and ATP5PF and ATP5MF) or (ATP5MG and NSF and ATP5PD and ATP5MF and ATP5PF and ATP5MC1 and ATP5ME and ATP5PB) or (ATP5MG and NSF and ATP5PD and ATP5MF and ATP5PF and ATP5ME and ATP5MC3 and ATP5PB) or (ATP5MG and NSF and ATP5PD and ATP5MF and ATP5MC2 and ATP5PB and ATP5PF and ATP5ME) or (NSF and ATP5PB and ATP5PD and ATP5ME and ATP5MC3 and ATP5MG and ATP5MF and ATP5PF) or (ATP5MG and NSF and ATP5PD and ATP5PB and ATP5PF and ATP5MF and ATP5ME and ATP5MC3) or (ATP5MG and NSF and ATP5MC1 and ATP5PD and ATP5MF and ATP5PB and ATP5PF and ATP5ME) or (ATP5MG and NSF and ATP5PD and ATP5MF and ATP5PF and ATP5ME and ATP5MC3 and ATP5PB) or (ATP5MG and NSF and ATP5PD and ATP5MF and ATP5PB and ATP5MC2 and ATP5PF and ATP5ME) or (NSF and ATP5PD and ATP5MC1 and ATP5ME and ATP5PB and ATP5MG and ATP5MF and ATP5PF) or (ATP5MG and ATP5MC2 and NSF and ATP5PD and ATP5PB and ATP5MF and ATP5PF and ATP5ME) or (ATP5MC3 and NSF and ATP5PB and ATP5PD and ATP5PF and ATP5ME and ATP5MG and ATP5MF) or (NSF and ATP5MF and ATP5PB and ATP5PD and ATP5ME and ATP5MC3 and ATP5MG and ATP5PF) or (NSF and ATP5PD and ATP5MC1 and ATP5ME and ATP5PB and ATP5MG and ATP5MF and ATP5PF) or (NSF and ATP5MF and ATP5PB and ATP5PD and ATP5MC1 and ATP5ME and ATP5MG and ATP5PF) or (ATP5MG and NSF and ATP5MC1 and ATP5PD and ATP5MF and ATP5PB and ATP5PF and ATP5ME) or (ATP5MG and NSF and ATP5MC1 and ATP5PD and ATP5PB and ATP5PF and ATP5MF and ATP5ME) or (ATP5MC3 and NSF and ATP5MF and ATP5PF and ATP5PB and ATP5PD and ATP5ME and ATP5MG) or (ATP5MG and NSF and ATP5PD and ATP5MF and ATP5PF and ATP5ME and ATP5MC3 and ATP5PB) or (ATP5MG and NSF and ATP5MC1 and ATP5PD and ATP5PB and ATP5MF and ATP5PF and ATP5ME) or (ATP5MG and NSF and ATP5PD and ATP5PB and ATP5MF and ATP5PF and ATP5MC1 and ATP5ME) or (ATP5MC3 and ATP5MG and NSF and ATP5PD and ATP5MF and ATP5PB and ATP5PF and ATP5ME) or (ATP5MG and NSF and ATP5PD and ATP5PB and ATP5MF and ATP5PF and ATP5ME and ATP5MC3) or (NSF and ATP5PB and ATP5PF and ATP5PD and ATP5ME and ATP5MG and ATP5MC2 and ATP5MF) or (ATP5MC3 and NSF and ATP5PB and ATP5PD and ATP5PF and ATP5ME and ATP5MG and ATP5MF) or (ATP5MC2 and NSF and ATP5MF and ATP5PF and ATP5PB and ATP5PD and ATP5ME and ATP5MG) or (ATP5MG and ATP5MC2 and NSF and ATP5PD and ATP5PF and ATP5MF and ATP5ME and ATP5PB) or (NSF and ATP5MF and ATP5PB and ATP5PD and ATP5ME and ATP5MC3 and ATP5MG and ATP5PF) or (ATP5MG and NSF and ATP5PD and ATP5PB and ATP5MF and ATP5PF and ATP5MC1 and ATP5ME) or (ATP5MC2 and NSF and ATP5PB and ATP5PD and ATP5ME and ATP5MG and ATP5PF and ATP5MF) or (ATP5MG and NSF and ATP5PD and ATP5MF and ATP5PB and ATP5PF and ATP5MC1 and ATP5ME) or (ATP5MG and NSF and ATP5MC1 and ATP5PD and ATP5MF and ATP5PB and ATP5PF and ATP5ME) or (ATP5MG and NSF and ATP5PD and ATP5MF and ATP5MC2 and ATP5PF and ATP5ME and ATP5PB) or (ATP5MC3 and NSF and ATP5PB and ATP5PD and ATP5ME and ATP5MG and ATP5PF and ATP5MF) or (ATP5MG and NSF and ATP5PD and ATP5MF and ATP5MC2 and ATP5PF and ATP5ME and ATP5PB) or (NSF and ATP5PB and ATP5PD and ATP5MC1 and ATP5ME and ATP5MG and ATP5MF and ATP5PF) or (ATP5MG and NSF and ATP5PD and ATP5MF and ATP5PB and ATP5PF and ATP5ME and ATP5MC3) or (ATP5MG and NSF and ATP5PD and ATP5MF and ATP5MC2 and ATP5PB and ATP5PF and ATP5ME) or (NSF and ATP5PD and ATP5PF and ATP5ME and ATP5PB and ATP5MG and ATP5MC2 and ATP5MF) or (ATP5MG and ATP5MC2 and NSF and ATP5PD and ATP5PB and ATP5PF and ATP5MF and ATP5ME) or (ATP5MG and NSF and ATP5PD and ATP5PB and ATP5PF and ATP5MF and ATP5ME and ATP5MC3) or (ATP5MG and NSF and ATP5PD and ATP5MF and ATP5MC3 and ATP5PF and ATP5ME and ATP5PB) or (ATP5MG and ATP5MC2 and NSF and ATP5PD and ATP5PF and ATP5PB and ATP5MF and ATP5ME) or (NSF and ATP5PB and ATP5PD and ATP5ME and ATP5MG and ATP5PF and ATP5MC3 and ATP5MF) or (ATP5MG and NSF and ATP5PD and ATP5PF and ATP5MF and ATP5PB and ATP5ME and ATP5MC3) or (NSF and ATP5PD and ATP5ME and ATP5PB and ATP5MG and ATP5MC3 and ATP5MF and ATP5PF) or (NSF and ATP5PD and ATP5MC1 and ATP5ME and ATP5PB and ATP5MG and ATP5PF and ATP5MF) or (ATP5MG and NSF and ATP5PD and ATP5PB and ATP5PF and ATP5MF and ATP5ME and ATP5MC3) or (ATP5MG and NSF and ATP5PD and ATP5PB and ATP5MC2 and ATP5PF and ATP5MF and ATP5ME) or (ATP5MC3 and NSF and ATP5PD and ATP5ME and ATP5PB and ATP5MG and ATP5MF and ATP5PF) or (ATP5MG and NSF and ATP5MC1 and ATP5PB and ATP5PD and ATP5PF and ATP5MF and ATP5ME) or (ATP5MC2 and NSF and ATP5PF and ATP5PB and ATP5PD and ATP5ME and ATP5MG and ATP5MF) or (ATP5MG and NSF and ATP5PD and ATP5PF and ATP5MF and ATP5MC3 and ATP5ME and ATP5PB) or (NSF and ATP5PB and ATP5PD and ATP5MC1 and ATP5ME and ATP5MG and ATP5PF and ATP5MF) or (ATP5MC3 and NSF and ATP5MF and ATP5PB and ATP5PF and ATP5PD and ATP5ME and ATP5MG) or (ATP5MG and NSF and ATP5PD and ATP5PB and ATP5PF and ATP5MF and ATP5MC3 and ATP5ME) or (ATP5MG and NSF and ATP5MC1 and ATP5PD and ATP5MF and ATP5PF and ATP5ME and ATP5PB) or (NSF and ATP5MF and ATP5PB and ATP5PD and ATP5ME and ATP5MG and ATP5MC2 and ATP5PF) or (ATP5MG and NSF and ATP5PD and ATP5PB and ATP5MF and ATP5MC2 and ATP5PF and ATP5ME) or (ATP5MG and NSF and ATP5PD and ATP5MF and ATP5PB and ATP5PF and ATP5MC1 and ATP5ME) or (ATP5MG and ATP5MC2 and NSF and ATP5PD and ATP5MF and ATP5PF and ATP5ME and ATP5PB) or (ATP5MG and NSF and ATP5MC1 and ATP5MF and ATP5PD and ATP5PF and ATP5ME and ATP5PB) or (NSF and ATP5PF and ATP5PD and ATP5ME and ATP5PB and ATP5MG and ATP5MC2 and ATP5MF) or (ATP5MG and NSF and ATP5PD and ATP5MF and ATP5MC2 and ATP5PB and ATP5PF and ATP5ME) or (ATP5MC3 and ATP5MG and NSF and ATP5PD and ATP5PB and ATP5PF and ATP5MF and ATP5ME) or (ATP5MG and NSF and ATP5MC1 and ATP5PB and ATP5PF and ATP5PD and ATP5MF and ATP5ME) or (ATP5MG and NSF and ATP5PD and ATP5MF and ATP5MC1 and ATP5PF and ATP5ME and ATP5PB) or (ATP5MC3 and ATP5MG and NSF and ATP5PD and ATP5MF and ATP5PF and ATP5ME and ATP5PB) or (NSF and ATP5PB and ATP5PD and ATP5ME and ATP5MG and ATP5MC2 and ATP5MF and ATP5PF) or (ATP5MC3 and ATP5MG and NSF and ATP5PD and ATP5PF and ATP5MF and ATP5ME and ATP5PB) or (ATP5MG and NSF and ATP5PD and ATP5MF and ATP5MC3 and ATP5PF and ATP5ME and ATP5PB) or (ATP5MG and NSF and ATP5PD and ATP5PB and ATP5MF and ATP5MC3 and ATP5PF and ATP5ME) or (ATP5MG and NSF and ATP5PD and ATP5PF and ATP5MF and ATP5ME and ATP5MC3 and ATP5PB) or (ATP5MG and NSF and ATP5PD and ATP5MF and ATP5PB and ATP5PF and ATP5ME and ATP5MC3) or (NSF and ATP5PB and ATP5PD and ATP5ME and ATP5MG and ATP5MF and ATP5PF and ATP5MC3) or (NSF and ATP5MF and ATP5PB and ATP5PD and ATP5PF and ATP5ME and ATP5MG and ATP5MC2) or (ATP5MG and NSF and ATP5MC1 and ATP5PD and ATP5MF and ATP5PF and ATP5ME and ATP5PB) or (NSF and ATP5PB and ATP5PD and ATP5PF and ATP5MC1 and ATP5ME and ATP5MG and ATP5MF) or (ATP5MG and NSF and ATP5MC1 and ATP5PD and ATP5PB and ATP5MF and ATP5PF and ATP5ME) or (ATP5MG and NSF and ATP5PD and ATP5MF and ATP5PF and ATP5MC2 and ATP5ME and ATP5PB) or (ATP5MG and NSF and ATP5MC1 and ATP5PD and ATP5PB and ATP5MF and ATP5PF and ATP5ME) or (NSF and ATP5PB and ATP5PD and ATP5PF and ATP5ME and ATP5MC3 and ATP5MG and ATP5MF) or (NSF and ATP5PD and ATP5ME and ATP5MC3 and ATP5PB and ATP5MG and ATP5MF and ATP5PF) or (ATP5MG and NSF and ATP5MC1 and ATP5PD and ATP5MF and ATP5PF and ATP5ME and ATP5PB) or (NSF and ATP5PB and ATP5PF and ATP5PD and ATP5ME and ATP5MG and ATP5MF and ATP5MC3) or (ATP5MG and NSF and ATP5PD and ATP5MC2 and ATP5PB and ATP5MF and ATP5PF and ATP5ME) or (NSF and ATP5PD and ATP5ME and ATP5MC3 and ATP5PB and ATP5MG and ATP5PF and ATP5MF) or (ATP5MG and NSF and ATP5PD and ATP5MF and ATP5PB and ATP5MC3 and ATP5PF and ATP5ME) or (ATP5MC3 and ATP5MG and NSF and ATP5PD and ATP5MF and ATP5PB and ATP5PF and ATP5ME) or (ATP5MG and NSF and ATP5PD and ATP5PB and ATP5MF and ATP5MC3 and ATP5PF and ATP5ME) or (ATP5MC2 and NSF and ATP5MF and ATP5PD and ATP5PF and ATP5ME and ATP5PB and ATP5MG) or (ATP5MG and NSF and ATP5PD and ATP5MF and ATP5PB and ATP5MC3 and ATP5PF and ATP5ME) or (NSF and ATP5PB and ATP5PD and ATP5ME and ATP5MC3 and ATP5MG and ATP5MF and ATP5PF) or (ATP5MC3 and ATP5MG and NSF and ATP5PD and ATP5MF and ATP5PB and ATP5PF and ATP5ME) or (ATP5MG and NSF and ATP5PD and ATP5MF and ATP5PF and ATP5MC1 and ATP5ME and ATP5PB) or (ATP5MG and NSF and ATP5PD and ATP5MF and ATP5PB and ATP5PF and ATP5MC1 and ATP5ME) or (NSF and ATP5PB and ATP5PD and ATP5MC1 and ATP5ME and ATP5MG and ATP5PF and ATP5MF) or (ATP5MG and NSF and ATP5PD and ATP5MF and ATP5PB and ATP5PF and ATP5MC1 and ATP5ME) or (ATP5MG and ATP5MC2 and NSF and ATP5PD and ATP5MF and ATP5PF and ATP5ME and ATP5PB) or (ATP5MG and NSF and ATP5PD and ATP5MF and ATP5MC3 and ATP5PF and ATP5ME and ATP5PB) or (ATP5MG and NSF and ATP5PD and ATP5MF and ATP5PB and ATP5MC2 and ATP5PF and ATP5ME) or (ATP5MG and NSF and ATP5PD and ATP5MF and ATP5MC2 and ATP5PF and ATP5ME and ATP5PB) or (ATP5MG and NSF and ATP5PD and ATP5PB and ATP5PF and ATP5MF and ATP5MC3 and ATP5ME) or (ATP5MG and ATP5MC2 and NSF and ATP5PD and ATP5PB and ATP5PF and ATP5MF and ATP5ME) or (ATP5MC3 and ATP5MG and NSF and ATP5PD and ATP5MF and ATP5PB and ATP5PF and ATP5ME) or (ATP5MC3 and NSF and ATP5PF and ATP5PB and ATP5PD and ATP5ME and ATP5MG and ATP5MF) or (NSF and ATP5PD and ATP5ME and ATP5MC3 and ATP5PB and ATP5MG and ATP5MF and ATP5PF) or (ATP5MC2 and NSF and ATP5PB and ATP5PF and ATP5PD and ATP5ME and ATP5MG and ATP5MF) or (ATP5MG and NSF and ATP5MC1 and ATP5MF and ATP5PD and ATP5PF and ATP5ME and ATP5PB) or (ATP5MC3 and NSF and ATP5MF and ATP5PB and ATP5PD and ATP5ME and ATP5MG and ATP5PF) or (NSF and ATP5MF and ATP5PB and ATP5PD and ATP5ME and ATP5MG and ATP5MC2 and ATP5PF) or (ATP5MG and NSF and ATP5MC1 and ATP5MF and ATP5PB and ATP5PD and ATP5PF and ATP5ME) or (ATP5MG and NSF and ATP5MC1 and ATP5MF and ATP5PB and ATP5PD and ATP5PF and ATP5ME) or (ATP5MG and NSF and ATP5MC1 and ATP5PD and ATP5MF and ATP5PB and ATP5PF and ATP5ME) or (ATP5MC3 and NSF and ATP5MF and ATP5PD and ATP5ME and ATP5PB and ATP5MG and ATP5PF) or (ATP5MC2 and NSF and ATP5PB and ATP5PF and ATP5PD and ATP5ME and ATP5MG and ATP5MF) or (ATP5MC3 and NSF and ATP5PB and ATP5PD and ATP5ME and ATP5MG and ATP5MF and ATP5PF) or (NSF and ATP5PD and ATP5MC1 and ATP5ME and ATP5PB and ATP5MG and ATP5MF and ATP5PF) or (ATP5MG and NSF and ATP5MC1 and ATP5PB and ATP5PD and ATP5MF and ATP5PF and ATP5ME) or (NSF and ATP5PB and ATP5PD and ATP5ME and ATP5MG and ATP5MC2 and ATP5PF and ATP5MF) or (NSF and ATP5PD and ATP5ME and ATP5MC3 and ATP5PB and ATP5MG and ATP5PF and ATP5MF) or (ATP5MC2 and NSF and ATP5PB and ATP5PD and ATP5ME and ATP5MG and ATP5MF and ATP5PF) or (NSF and ATP5MF and ATP5PF and ATP5PB and ATP5PD and ATP5ME and ATP5MG and ATP5MC2) or (NSF and ATP5PB and ATP5PD and ATP5MC1 and ATP5ME and ATP5MG and ATP5MF and ATP5PF) or (NSF and ATP5PB and ATP5PD and ATP5ME and ATP5MG and ATP5MF and ATP5PF and ATP5MC3) or (NSF and ATP5PF and ATP5PD and ATP5MC1 and ATP5ME and ATP5PB and ATP5MG and ATP5MF) or (ATP5MG and NSF and ATP5MC1 and ATP5PD and ATP5PF and ATP5MF and ATP5ME and ATP5PB) or (ATP5MG and NSF and ATP5PD and ATP5MF and ATP5PB and ATP5MC3 and ATP5PF and ATP5ME) or (ATP5MG and NSF and ATP5MC1 and ATP5PD and ATP5PF and ATP5PB and ATP5MF and ATP5ME) or (ATP5MG and NSF and ATP5PD and ATP5MF and ATP5PB and ATP5MC2 and ATP5PF and ATP5ME) or (ATP5MC2 and NSF and ATP5PB and ATP5PD and ATP5PF and ATP5ME and ATP5MG and ATP5MF) or (ATP5MG and NSF and ATP5MC1 and ATP5MF and ATP5PD and ATP5PF and ATP5ME and ATP5PB) or (ATP5MC3 and ATP5MG and NSF and ATP5PD and ATP5PB and ATP5PF and ATP5MF and ATP5ME) or (ATP5MG and NSF and ATP5PD and ATP5PB and ATP5PF and ATP5MF and ATP5MC1 and ATP5ME) or (ATP5MC3 and ATP5MG and NSF and ATP5PD and ATP5PB and ATP5MF and ATP5PF and ATP5ME) or (ATP5MC2 and NSF and ATP5PD and ATP5ME and ATP5PB and ATP5MG and ATP5MF and ATP5PF) or (ATP5MG and NSF and ATP5PD and ATP5PF and ATP5MF and ATP5MC1 and ATP5ME and ATP5PB) or (NSF and ATP5PD and ATP5ME and ATP5PB and ATP5MG and ATP5MF and ATP5PF and ATP5MC3) or (ATP5MG and NSF and ATP5PD and ATP5MF and ATP5PF and ATP5ME and ATP5MC3 and ATP5PB) or (ATP5MG and ATP5MC2 and NSF and ATP5PD and ATP5MF and ATP5PB and ATP5PF and ATP5ME) or (ATP5MC3 and ATP5MG and NSF and ATP5PD and ATP5MF and ATP5PF and ATP5ME and ATP5PB) or (NSF and ATP5PB and ATP5PD and ATP5PF and ATP5MC1 and ATP5ME and ATP5MG and ATP5MF) or (ATP5MG and NSF and ATP5PD and ATP5PB and ATP5MF and ATP5PF and ATP5MC3 and ATP5ME) or (ATP5MG and NSF and ATP5MC1 and ATP5PD and ATP5PB and ATP5MF and ATP5PF and ATP5ME) or (ATP5MG and ATP5MC2 and NSF and ATP5PD and ATP5MF and ATP5PB and ATP5PF and ATP5ME) or (ATP5MG and NSF and ATP5PD and ATP5MF and ATP5PB and ATP5MC2 and ATP5PF and ATP5ME) or (NSF and ATP5MF and ATP5PB and ATP5PF and ATP5PD and ATP5MC1 and ATP5ME and ATP5MG) or (ATP5MG and NSF and ATP5MC1 and ATP5PB and ATP5PD and ATP5PF and ATP5MF and ATP5ME) or (ATP5MG and NSF and ATP5PD and ATP5PB and ATP5MF and ATP5PF and ATP5ME and ATP5MC3) or (ATP5MC3 and ATP5MG and NSF and ATP5PD and ATP5PB and ATP5MF and ATP5PF and ATP5ME) or (ATP5MG and NSF and ATP5PD and ATP5MC2 and ATP5PF and ATP5MF and ATP5ME and ATP5PB) or (ATP5MG and NSF and ATP5MC1 and ATP5MF and ATP5PB and ATP5PD and ATP5PF and ATP5ME) or (ATP5MG and NSF and ATP5MC1 and ATP5MF and ATP5PB and ATP5PD and ATP5PF and ATP5ME) or (ATP5MG and NSF and ATP5PD and ATP5MF and ATP5MC2 and ATP5PF and ATP5ME and ATP5PB) or (ATP5MG and NSF and ATP5PD and ATP5MF and ATP5PB and ATP5PF and ATP5ME and ATP5MC3) or (ATP5MC3 and ATP5MG and NSF and ATP5PD and ATP5MF and ATP5PF and ATP5ME and ATP5PB) or (ATP5MC2 and NSF and ATP5PB and ATP5PD and ATP5ME and ATP5MG and ATP5PF and ATP5MF) or (NSF and ATP5MF and ATP5PB and ATP5PD and ATP5PF and ATP5MC1 and ATP5ME and ATP5MG) or (NSF and ATP5MF and ATP5PD and ATP5PF and ATP5ME and ATP5PB and ATP5MG and ATP5MC3) or (ATP5MG and NSF and ATP5PD and ATP5MF and ATP5PB and ATP5PF and ATP5ME and ATP5MC3) or (ATP5MG and NSF and ATP5PD and ATP5PB and ATP5MF and ATP5MC2 and ATP5PF and ATP5ME) or (ATP5MG and NSF and ATP5PD and ATP5MF and ATP5PF and ATP5MC1 and ATP5ME and ATP5PB) or (ATP5MG and NSF and ATP5PD and ATP5MF and ATP5PB and ATP5MC3 and ATP5PF and ATP5ME) or (ATP5MC3 and ATP5MG and NSF and ATP5PD and ATP5PF and ATP5MF and ATP5ME and ATP5PB) or (ATP5MC3 and ATP5MG and NSF and ATP5PD and ATP5MF and ATP5PB and ATP5PF and ATP5ME) or (ATP5MG and ATP5MC2 and NSF and ATP5PD and ATP5MF and ATP5PF and ATP5ME and ATP5PB) or (ATP5MC3 and NSF and ATP5PB and ATP5PD and ATP5PF and ATP5ME and ATP5MG and ATP5MF) or (ATP5MC3 and NSF and ATP5PB and ATP5PD and ATP5ME and ATP5MG and ATP5MF and ATP5PF) or (NSF and ATP5MF and ATP5PB and ATP5PD and ATP5ME and ATP5MG and ATP5MC2 and ATP5PF) or (NSF and ATP5PB and ATP5PD and ATP5PF and ATP5ME and ATP5MC3 and ATP5MG and ATP5MF) or (ATP5MG and NSF and ATP5PD and ATP5MF and ATP5PB and ATP5PF and ATP5ME and ATP5MC3) or (ATP5MG and ATP5MC2 and NSF and ATP5PD and ATP5MF and ATP5PF and ATP5ME and ATP5PB) or (ATP5MG and NSF and ATP5PD and ATP5PB and ATP5MF and ATP5PF and ATP5ME and ATP5MC3) or (NSF and ATP5MF and ATP5PB and ATP5PD and ATP5PF and ATP5MC1 and ATP5ME and ATP5MG) or (ATP5MC2 and NSF and ATP5PB and ATP5PD and ATP5PF and ATP5ME and ATP5MG and ATP5MF) or (ATP5MG and NSF and ATP5PD and ATP5MC2 and ATP5PF and ATP5MF and ATP5ME and ATP5PB) or (ATP5MG and NSF and ATP5MC1 and ATP5PD and ATP5PB and ATP5MF and ATP5PF and ATP5ME) or (ATP5MG and ATP5MC2 and NSF and ATP5PD and ATP5PB and ATP5MF and ATP5PF and ATP5ME) or (NSF and ATP5MF and ATP5PB and ATP5PD and ATP5ME and ATP5MG and ATP5MC2 and ATP5PF) or (ATP5MC3 and NSF and ATP5PF and ATP5PD and ATP5ME and ATP5PB and ATP5MG and ATP5MF) or (ATP5MG and NSF and ATP5MC1 and ATP5PB and ATP5PD and ATP5PF and ATP5MF and ATP5ME) or (ATP5MG and NSF and ATP5MC1 and ATP5PD and ATP5MF and ATP5PB and ATP5PF and ATP5ME) or (ATP5MG and NSF and ATP5MC1 and ATP5PB and ATP5MF and ATP5PD and ATP5PF and ATP5ME) or (ATP5MG and NSF and ATP5PD and ATP5PB and ATP5PF and ATP5MF and ATP5MC1 and ATP5ME) or (ATP5MG and NSF and ATP5PD and ATP5MF and ATP5PB and ATP5PF and ATP5ME and ATP5MC3) or (ATP5MC2 and NSF and ATP5MF and ATP5PB and ATP5PD and ATP5PF and ATP5ME and ATP5MG) or (NSF and ATP5PF and ATP5PD and ATP5ME and ATP5PB and ATP5MG and ATP5MC2 and ATP5MF) or (ATP5MG and NSF and ATP5MC1 and ATP5MF and ATP5PD and ATP5PF and ATP5ME and ATP5PB) or (ATP5MG and NSF and ATP5PD and ATP5PB and ATP5MC2 and ATP5MF and ATP5PF and ATP5ME) or (ATP5MC3 and ATP5MG and NSF and ATP5PD and ATP5MF and ATP5PB and ATP5PF and ATP5ME) or (NSF and ATP5PD and ATP5ME and ATP5PB and ATP5MG and ATP5MF and ATP5MC3 and ATP5PF) or (ATP5MG and ATP5MC2 and NSF and ATP5PD and ATP5MF and ATP5PF and ATP5ME and ATP5PB) or (ATP5MC2 and NSF and ATP5PB and ATP5PD and ATP5ME and ATP5MG and ATP5MF and ATP5PF) or (NSF and ATP5MF and ATP5PB and ATP5PD and ATP5PF and ATP5ME and ATP5MG and ATP5MC3) or (ATP5MG and NSF and ATP5PD and ATP5PB and ATP5MF and ATP5MC3 and ATP5PF and ATP5ME) or (ATP5MC2 and NSF and ATP5PB and ATP5PD and ATP5ME and ATP5MG and ATP5MF and ATP5PF) or (NSF and ATP5PF and ATP5PD and ATP5ME and ATP5MC3 and ATP5PB and ATP5MG and ATP5MF) or (ATP5MC2 and NSF and ATP5MF and ATP5PF and ATP5PD and ATP5ME and ATP5PB and ATP5MG) or (NSF and ATP5PB and ATP5PD and ATP5ME and ATP5MG and ATP5MC2 and ATP5PF and ATP5MF) or (ATP5MG and NSF and ATP5MC1 and ATP5PD and ATP5PF and ATP5MF and ATP5ME and ATP5PB) or (ATP5MC2 and NSF and ATP5PD and ATP5ME and ATP5PB and ATP5MG and ATP5MF and ATP5PF) or (NSF and ATP5PB and ATP5PD and ATP5PF and ATP5ME and ATP5MG and ATP5MC3 and ATP5MF) or (NSF and ATP5MF and ATP5PB and ATP5PF and ATP5PD and ATP5ME and ATP5MG and ATP5MC2) or (NSF and ATP5MF and ATP5PD and ATP5PF and ATP5ME and ATP5PB and ATP5MG and ATP5MC2) or (NSF and ATP5PD and ATP5PF and ATP5MC1 and ATP5ME and ATP5PB and ATP5MG and ATP5MF) or (ATP5MC3 and ATP5MG and NSF and ATP5PD and ATP5MF and ATP5PB and ATP5PF and ATP5ME) or (ATP5MG

Subsystem: Oxidative phosphorylation